AGORA 1.03 Dermacoccus nishinomiyaensis: Glyoxylate and dicarboxylate metabolism
Organism: Dermacoccus nishinomiyaensis
10 reactions and 14 genes.

reaction | equation | compartment | EC | gene rule | PMID
FDH: Formate Dehydrogenase | Formate + Nicotinamide adenine dinucleotide -> carbon dioxide + Nicotinamide adenine dinucleotide - reduced | cytosol | 1.2.1.2 | g.244937.CDS.36 or g.244937.CDS.753 or g.244937.CDS.1384 | -
GLFRDO: glu-L[c]:ferredoxin oxidoreductase (transaminating) | Oxidized ferredoxin + 2 L-glutamate(1-) <-> 2-Oxoglutarate + Reduced ferredoxin + L-glutamine | cytosol | - | g.244937.CDS.1715 | -
GLXS: Glyoxylate synthase, reversible | Coenzyme A + proton + (S)-malate(2-) <-> Acetyl-CoA + glyoxylate + Water | cytosol | - | g.244937.CDS.1837 or g.244937.CDS.2244 | -
GLXO1: Glyoxylate Oxidase | glyoxylate + Water + Nicotinamide adenine dinucleotide -> 2 proton + Nicotinamide adenine dinucleotide - reduced + oxalate(2-) | cytosol | - | g.244937.CDS.2756 or g.244937.CDS.2256 or g.244937.CDS.182 or g.244937.CDS.440 | -
GLYCK2: Glycerate Kinase | ATP + D-glycerate -> D-Glycerate 2-phosphate + ADP + proton | cytosol | 2.7.1.165, 2.7.1.31 | g.244937.CDS.189 | -
PGLYCP: Phosphoglycolate Phosphatase | 2-phosphonatoglycolate(3-) + Water -> glycolate + hydrogenphosphate | cytosol | 3.1.3.18 | g.244937.CDS.1016 | -
GLYCTO1: Glycolate oxidase | glycolate + O2 -> glyoxylate + Hydrogen peroxide | cytosol | 1.1.3.15 | unknown gene and (g.244937.CDS.2686 or g.244937.CDS.351) | -
GLYCTO2: Glycolate oxidase | glycolate + Ubiquinone-8 -> glyoxylate + Ubiquinol-8 | cytosol | - | unknown genes and (g.244937.CDS.351 or g.244937.CDS.2686) | -
GLYCTO3: Glycolate oxidase | glycolate + Menaquinone 8 -> glyoxylate + Menaquinol 8 | cytosol | - | (g.244937.CDS.351 or g.244937.CDS.2686) and unknown genes | -
GLYCTO4: Glycolate oxidase | 2-Demethylmenaquinone 8 + glycolate -> 2-Demethylmenaquinol 8 + glyoxylate | cytosol | - | (g.244937.CDS.2686 or g.244937.CDS.351) and unknown genes | -